Model Exported from COBRA Toolbox (emilpaulitz/PCM): MetaCyc:glycolysis IV
Organism: an organism or community that the file does not name
26 reactions and 16 genes.

- Adenosine 5-diphosphate + Phosphoenolpyruvate + H+, proton -> Adenosine 5-triphosphate + Pyruvate in the chloroplast. Pyr kinase (EC 2.7.1.40), encoded by ATAre_2_1G38810 and ATAre_2_3G32100.
- Adenosine 5-triphosphate + H+, proton + D-Fructose 6-phosphate -> Adenosine 5-diphosphate + Fructose 1,6-bisphosphate in the chloroplast. ATP:D-fructose-6-phosphate 1-phosphotransferase (EC 2.7.1.11), encoded by ATAre_2_2G22150.
- Adenosine 5-diphosphate + Phosphoenolpyruvate + H+, proton -> Adenosine 5-triphosphate + Pyruvate in the chloroplast. Pyr kinase (EC 2.7.1.40), encoded by ATAre_2_3G32100 and ATAre_2_5G51240.
- Adenosine 5-triphosphate + H+, proton + D-Fructose 6-phosphate -> Adenosine 5-diphosphate + Fructose 1,6-bisphosphate in the chloroplast. ATP:D-fructose-6-phosphate 1-phosphotransferase (EC 2.7.1.11), encoded by ATAre_2_5G59710.
- Adenosine 5-diphosphate + 3-Phospho-D-glyceroyl phosphate -> Adenosine 5-triphosphate + 3-Phosphoglycerate in the chloroplast. ATP:3-phospho-D-glycerate 1-phosphotransferase (reversible) (EC 2.7.2.3), encoded by ATAre_2_1G50420.
- Adenosine 5-triphosphate + 3-Phosphoglycerate -> Adenosine 5-diphosphate + 3-Phospho-D-glyceroyl phosphate in the chloroplast. ATP:3-phospho-D-glycerate 1-phosphotransferase (EC 2.7.2.3), encoded by ATAre_2_1G50420.
- Adenosine 5-diphosphate + 3-Phospho-D-glyceroyl phosphate -> Adenosine 5-triphosphate + 3-Phosphoglycerate in the chloroplast. ATP:3-phospho-D-glycerate 1-phosphotransferase (reversible) (EC 2.7.2.3), encoded by ATAre_2_3G21550.
- Adenosine 5-triphosphate + 3-Phosphoglycerate -> Adenosine 5-diphosphate + 3-Phospho-D-glyceroyl phosphate in the chloroplast. ATP:3-phospho-D-glycerate 1-phosphotransferase (EC 2.7.2.3), encoded by ATAre_2_3G21550.
- NADH + H+, proton + 3-Phospho-D-glyceroyl phosphate -> Orthophosphate + Glyceraldehyde 3-phosphate + NAD+ in the chloroplast. D-glyceraldehyde-3-phosphate:NAD+ oxidoreductase (phosphorylating) (reversible) (EC 1.2.1.12), encoded by ATAre_2_1G24940.
- Glyceraldehyde 3-phosphate -> glycerone phosphate in the chloroplast. D-glyceraldehyde-3-phosphate aldose-ketose-isomerase (EC 5.3.1.1), encoded by ATAre_2_2G21030.
- glycerone phosphate -> Glyceraldehyde 3-phosphate in the chloroplast. D-glyceraldehyde-3-phosphate aldose-ketose-isomerase (reversible) (EC 5.3.1.1), encoded by ATAre_2_2G21030.
- Orthophosphate + Glyceraldehyde 3-phosphate + NAD+ -> NADH + H+, proton + 3-Phospho-D-glyceroyl phosphate in the chloroplast. D-glyceraldehyde-3-phosphate:NAD+ oxidoreductase (phosphorylating) (EC 1.2.1.12), encoded by ATAre_2_1G24940.
- NADH + H+, proton + 3-Phospho-D-glyceroyl phosphate -> Orthophosphate + Glyceraldehyde 3-phosphate + NAD+ in the chloroplast. D-glyceraldehyde-3-phosphate:NAD+ oxidoreductase (phosphorylating) (reversible) (EC 1.2.1.12), encoded by ATAre_2_1G71160.
- Orthophosphate + Glyceraldehyde 3-phosphate + NAD+ -> NADH + H+, proton + 3-Phospho-D-glyceroyl phosphate in the chloroplast. D-glyceraldehyde-3-phosphate:NAD+ oxidoreductase (phosphorylating) (EC 1.2.1.12), encoded by ATAre_2_1G71160.
- 4 H+, proton + glycerone phosphate + Glyceraldehyde 3-phosphate -> Fructose 1,6-bisphosphate in the chloroplast. D-fructose-1,6-bisphosphate D-glyceraldehyde-3-phosphate-lyase (glycerone-phosphate-forming) (reversible) (EC 4.1.2.13), encoded by ATAre_2_2G10140.
- Fructose 1,6-bisphosphate -> 4 H+, proton + glycerone phosphate + Glyceraldehyde 3-phosphate in the chloroplast. D-fructose-1,6-bisphosphate D-glyceraldehyde-3-phosphate-lyase (glycerone-phosphate-forming) (EC 4.1.2.13), encoded by ATAre_2_2G10140.
- 4 H+, proton + glycerone phosphate + Glyceraldehyde 3-phosphate -> Fructose 1,6-bisphosphate in the chloroplast. D-fructose-1,6-bisphosphate D-glyceraldehyde-3-phosphate-lyase (glycerone-phosphate-forming) (reversible) (EC 4.1.2.13), encoded by ATAre_2_2G21200.
- Fructose 1,6-bisphosphate -> 4 H+, proton + glycerone phosphate + Glyceraldehyde 3-phosphate in the chloroplast. D-fructose-1,6-bisphosphate D-glyceraldehyde-3-phosphate-lyase (glycerone-phosphate-forming) (EC 4.1.2.13), encoded by ATAre_2_2G21200.
- 4 H+, proton + glycerone phosphate + Glyceraldehyde 3-phosphate -> Fructose 1,6-bisphosphate in the chloroplast. D-fructose-1,6-bisphosphate D-glyceraldehyde-3-phosphate-lyase (glycerone-phosphate-forming) (reversible) (EC 4.1.2.13), encoded by ATAre_2_4G45800.
- Fructose 1,6-bisphosphate -> 4 H+, proton + glycerone phosphate + Glyceraldehyde 3-phosphate in the chloroplast. D-fructose-1,6-bisphosphate D-glyceraldehyde-3-phosphate-lyase (glycerone-phosphate-forming) (EC 4.1.2.13), encoded by ATAre_2_4G45800.
- 3-Phosphoglycerate -> 2-Phosphoglycerate in the chloroplast. D-phosphoglycerate 2,3-phosphomutase (reversible) (EC 5.4.2.11), encoded by ATAre_2_1G30400.
- 2-Phosphoglycerate -> H2O, water + Phosphoenolpyruvate in the chloroplast. 2-phospho-D-glycerate hydro-lyase (phosphoenolpyruvate-forming) (EC 4.2.1.11), encoded by ATAre_2_1G65870.
- H2O, water + Phosphoenolpyruvate -> 2-Phosphoglycerate in the chloroplast. 2-phospho-D-glycerate hydro-lyase (phosphoenolpyruvate-forming) (reversible) (EC 4.2.1.11), encoded by ATAre_2_1G65870.
- 2-Phosphoglycerate -> 3-Phosphoglycerate in the chloroplast. D-phosphoglycerate 2,3-phosphomutase (EC 5.4.2.11), encoded by ATAre_2_1G30400.
- 3-Phosphoglycerate -> 2-Phosphoglycerate in the chloroplast. D-phosphoglycerate 2,3-phosphomutase (reversible) (EC 5.4.2.11), encoded by ATAre_2_1G69730.
- 2-Phosphoglycerate -> 3-Phosphoglycerate in the chloroplast. D-phosphoglycerate 2,3-phosphomutase (EC 5.4.2.11), encoded by ATAre_2_1G69730.